Gut microbiome atlas model msp_0893: Glyoxylate and dicarboxylate metabolism
Organism: Faecalibacterium prausnitzii 2 (metagenomic species pangenome msp_0893)
9 reactions.
The model file names no subsystems; reactions are grouped by the subsystem or pathway that their identifiers have in BiGG, VMH, KEGG or MetaCyc, so a group may be only a fragment of its pathway.

1. 4-Hydroxy-2-oxoglutarate glyoxylate-lyase (rxn00328), EC 4.1.3.16, 4.1.1.3, 4.1.2.14
   4-Hydroxy-2-oxoglutarate → Pyruvate + Glyoxalate  (cytosol)

2. Glycolate:NADP+ oxidoreductase (rxn00324), EC 1.1.1.79, 1.1.1.26
   NADPH + Glyoxalate + H+ → NADP + Glycolate  (cytosol)

3. (S)-2-Hydroxy-acid:oxygen 2-oxidoreductase (rxn00333), EC 1.1.3.15
   O2 + Glycolate → H2O2 + Glyoxalate  (cytosol)

4. Glycolate:NAD+ oxidoreductase (rxn00512), EC 1.1.1.26, 1.1.1.29
   NADH + Glyoxalate + H+ → NAD + Glycolate  (cytosol)

5. Formate:NAD+ oxidoreductase (rxn00371), EC 1.2.1.2
   NAD + Formate → NADH + CO2  (cytosol)

6. glycine synthase (rxn00908), EC 2.1.2.10
   NAD + Glycine + Tetrahydrofolate ⇌ NADH + CO2 + NH3 + 5-10-Methylenetetrahydrofolate  (cytosol)

7. 2-Phosphoglycolate phosphohydrolase (rxn00980), EC 3.1.3.18
   H2O + 2-Phosphoglycolate → Phosphate + H+ + Glycolate  (cytosol)

8. Glycol:NAD+ oxidoreductase (rxn01305), EC 1.1.1.77
   NAD + 1,2-Ethanediol ⇌ NADH + H+ + Glycolaldehyde  (cytosol)

9. L-Glutamate:ferredoxin oxidoreductase (transaminating) (rxn12822), EC 1.4.7.1
   2-Oxoglutarate + L-Glutamine + 2 H+ + 2 Reducedferredoxin → 2 L-Glutamate + 2 Oxidizedferredoxin  (cytosol)